AGORA2 Escherichia coli KTE124: Plant polysaccharide degradation
Organism: Escherichia coli KTE124
5 reactions and 4 genes.

1. UDP-apiose:apigenin 7-O-beta-D-glucoside 2-O-beta-D-apiofuranosyltransferase (ABGAFT)
   Apigenin 7-O-beta-D-glucoside + UDP-apiose <=> Apigenin 7-O-[beta-D-apiosyl-(1->2)-beta-D-glucoside] + proton + UDP  (cytosol)
   Genes: WIM_RS21160

2. ATP:L-arabinose 1-phosphotransferase (ARABPT)
   L-arabinose + ATP <=> ADP + beta-L-Arabinose 1-phosphate  (cytosol)
   Genes: WP_000144110.1 or WIM_RS03190

3. a-galactosidase (melibiose) (GALS3), EC 3.2.1.22
   Water + Melibiose => D-Galactose + D-glucose  (cytosol)
   Genes: WIM_RS01960

4. a-galactosidase (stachyose) (STYSGH), EC 3.2.1.22
   Water + Stachyose <=> D-Galactose + Raffinose  (cytosol)
   Genes: WIM_RS01960

5. Raffinose galactohydrolase (RAFGH), EC 3.2.1.22
   Water + Raffinose => D-Galactose + Sucrose  (cytosol)
   Genes: WIM_RS01960